One subsystem of 939_or_mb1_mdr_rdr_dp_mb2_lib_bz_fix (JorgeAEP/JorgeEspejel_MasterThesis), a genome-scale metabolic model of an organism or community that the file does not name: 6 reactions and 4 genes.
The model file names no subsystems; reactions are grouped by the subsystem or pathway that their identifiers have in BiGG, VMH, KEGG or MetaCyc, so a group may be only a fragment of its pathway.

1. Acyl-CoA dehydrogenase (butanoyl-CoA), EC 1.3.1.44, 1.3.1.9, 1.3.99.2
   Crotonoyl-CoA + H+ + NADH → Butanoyl-CoA + NAD+  (cytosol)
   Genes: GFFONJ_04303

2. Acyl-CoA dehydrogenase (hexanoyl-CoA), EC 1.3.1.44
   H+ + Trans-Hex-2-enoyl-CoA + NADH ⇌ Hexanoyl-CoA (n-C6:0CoA) + NAD+  (cytosol)
   Genes: GFFONJ_01640

3. Acyl-CoA dehydrogenase (octanoyl-CoA), EC 1.3.99.3
   NAD+ + Octanoyl-CoA (n-C8:0CoA) ⇌ H+ + NADH + Trans-Oct-2-enoyl-CoA  (cytosol)
   Genes: GFFONJ_01640

4. Fatty acid  CoA ligase  tetradecanoate
   ATP + CoA + Tetradecanoate (n-C14:0) → AMP + Diphosphate + Tetradecanoyl-CoA (n-C14:0CoA)  (cytosol)
   Genes: GFFONJ_01637

5. Acyl-CoA dehydrogenase (tetradecanoyl-CoA), EC 1.3.99.3
   NAD+ + Tetradecanoyl-CoA (n-C14:0CoA) ⇌ H+ + NADH + Trans-Tetradec-2-enoyl-CoA  (cytosol)
   Genes: GFFONJ_01640

6. 3 hydroxyacyl CoA dehydratase  3 hydroxybutanoyl CoA
   (S)-3-Hydroxybutanoyl-CoA ⇌ (R)-3-Hydroxybutyryl-CoA  (cytosol)
   Genes: GFFONJ_01641

Subsystem: Fatty Acid Degradation